Transport in [Clostridium] hylemonae
Subsystem of 89153.9 (emmamglass/ProbioticsAndWomensHealth), a genome-scale metabolic model of [Clostridium] hylemonae. It holds 41 reactions.
The model file names no subsystems; reactions are grouped by the subsystem or pathway that their identifiers have in BiGG, VMH, KEGG or MetaCyc, so a group may be only a fragment of its pathway.

1. Mannose-6-phosphate transport via phosphate antiport (periplasm) (rxn08879_c)
   D-mannose-6-phosphate [extracellular] + 2 Phosphate [extracellular] <-> 2 Phosphate [cytosol] + D-mannose-6-phosphate [cytosol]

2. MAN6P transport in/out via proton symport (rxn05676_c)
   H+ [extracellular] + D-mannose-6-phosphate [extracellular] <-> H+ [cytosol] + D-mannose-6-phosphate [cytosol]

3. Riboflavin permease (rxn05224_c)
   Riboflavin [extracellular] <-> Riboflavin [cytosol]

4. Mg2+-Importing Atpase (rxn08924_c), EC 3.6.3.2, 7.2.2.m
   H2O [extracellular] + Mg [extracellular] + ATP [cytosol] -> ADP [cytosol] + Phosphate [cytosol] + H+ [cytosol] + Mg [cytosol]

5. Fructose transport via PEP:Pyr PTS (f6p generating) (rxn10175_c)
   D-Fructose [extracellular] + Phosphoenolpyruvate [cytosol] -> Pyruvate [cytosol] + D-fructose-6-phosphate [cytosol]

6. Oxaloacetate Decarboxylase (na pump) (rxn30509_c)
   Oxaloacetate [extracellular] + H+ [extracellular] + 2 Na+ [extracellular] <-> CO2 [cytosol] + Pyruvate [cytosol] + 2 Na+ [cytosol]

7. Chloride/Proton Antiport (rxn08233_c)
   2 Cl- [extracellular] + H+ [extracellular] <-> H+ [cytosol] + 2 Cl- [cytosol]

8. Cotransport of L-phenylalanine and H+ (rxn40745_c)
   2 L-Phenylalanine [extracellular] + 2 H+ [extracellular] <-> 2 L-Phenylalanine [cytosol] + 2 H+ [cytosol]

9. TRANS-RXN-227.cm (rxn29082_c)
   Citrulline [extracellular] <-> Citrulline [cytosol]

10. calcium efflux  via ABC system (rxn05513_c), EC 3.6.3.-, 3.6.3.8, 7.2.2.h
   Ca2+ [extracellular] + H2O [extracellular] + ATP [cytosol] <-> ADP [cytosol] + Phosphate [cytosol] + Ca2+ [cytosol] + H+ [cytosol]

11. Thiamine transport via diffusion (extracellular to periplasm) (rxn09300_c)
   Thiamin [extracellular] <-> Thiamin [cytosol]

12. Cotransport of L-leucine and H+ (rxn46214_c)
   2 H+ [extracellular] + 2 L-Leucine [extracellular] <-> 2 H+ [cytosol] + 2 L-Leucine [cytosol]

13. - (rxn32502_c)
   L-Glutamate [extracellular] + L-Proline [extracellular] <-> L-Glutamate [cytosol] + L-Proline [cytosol]

14. Phosphate-Transporting Atpase (rxn05145_c), EC 3.6.3.27, 3.A.1.7.-, 7.3.2.1
   H2O [extracellular] + Phosphate [extracellular] + ATP [cytosol] -> ADP [cytosol] + 2 Phosphate [cytosol] + H+ [cytosol]

15. Nonpolar-Amino-Acid-Transporting Atpase (rxn18585_c), EC 3.6.3.22
   H2O [extracellular] + ATP [cytosol] + L-Tryptophan [extracellular] -> ADP [cytosol] + Phosphate [cytosol] + L-Tryptophan [cytosol] + H+ [cytosol]

16. Rxnbwi-115367.Ce (rxn05166_c)
   Co2+ [extracellular] + H2O [extracellular] + ATP [cytosol] <-> ADP [cytosol] + Phosphate [cytosol] + H+ [cytosol] + Co2+ [cytosol]

17. deoxycytidine transport via diffusion (extracellular to periplasm) (rxn08317_c)
   Deoxycytidine [extracellular] <-> Deoxycytidine [cytosol]

18. adenosine transport via diffusion (extracellular to periplasm) (rxn08069_c)
   Adenosine [extracellular] <-> Adenosine [cytosol]

19. Tetrathionate Reductase (rxn13752_c)
   methymenaquinol 7 [extracellular] + Tetrathionate [extracellular] <-> methylmenaquinone 7 [cytosol] + 2 H2S2O3 [cytosol]

20. Sulfite Reductase (methylmenaquinone) (rxn13746_c)
   Sulfite [extracellular] + 3 methymenaquinol 7 [extracellular] <-> 3 H2O [cytosol] + H2S [cytosol] + 3 methylmenaquinone 7 [cytosol]

21. sulfate transport exchange via proton symport (rxn10604_c)
   Sulfite [extracellular] + H+ [extracellular] <-> H+ [cytosol] + Sulfite [cytosol]

22. Cotransport of L-methionine and H+ (rxn47471_c)
   2 L-Methionine [extracellular] + 2 H+ [extracellular] <-> 2 L-Methionine [cytosol] + 2 H+ [cytosol]

23. JM_Cre_733 (rxn34088_c)
   Oxaloacetate [extracellular] + H+ [extracellular] + Citrate [extracellular] <-> Oxaloacetate [cytosol] + H+ [cytosol] + Citrate [cytosol]

24. Cotransport of L-histidine and H+ (rxn44825_c)
   2 L-Histidine [extracellular] + 2 H+ [extracellular] <-> 2 H+ [cytosol] + 2 L-Histidine [cytosol]

25. Trans-Rxnbwi-115362.Ce.Maizeexp.Val_Val (rxn05245_c)
   L-Valine [extracellular] <-> L-Valine [cytosol]

26. Light_rxn_1 (rxn31584_c)
   2 NADPH [cytosol] + O2 [cytosol] + 14 H+ [cytosol] -> 2 H2O [extracellular] + 2 NADP [cytosol] + 12 H+ [extracellular]

27. TRANS-RXN0-205.cp (rxn29112_c)
   Pyridoxol [extracellular] <-> Pyridoxol [cytosol]

28. TRANS-RXN0-240.cp (rxn29122_c)
   BIOT [extracellular] <-> BIOT [cytosol]

29. Abc-Type Manganese Permease Complex (rxn05149_c), EC 3.6.3.35, 3.A.1.15.-, 7.2.2.c
   Mn2+ [extracellular] + H2O [extracellular] + ATP [cytosol] <-> Mn2+ [cytosol] + ADP [cytosol] + Phosphate [cytosol] + H+ [cytosol]

30. Folate Transport (Plasma Membrane) (rxn29888_c)
   Folate [extracellular] <-> Folate [cytosol]

31. Cotransport of L-cysteine and H+ (rxn47074_c)
   2 H+ [extracellular] + 2 L-Cysteine [extracellular] <-> 2 H+ [cytosol] + 2 L-Cysteine [cytosol]

32. sodium independent glutamine/arginine exchange (rxn27379_c)
   L-Arginine [extracellular] + L-Glutamine [extracellular] <-> L-Arginine [cytosol] + L-Glutamine [cytosol]

33. Cotransport of L-serine and H+ (rxn42988_c)
   2 L-Serine [extracellular] + 2 H+ [extracellular] <-> 2 L-Serine [cytosol] + 2 H+ [cytosol]

34. Cotransport of L-alanine and H+ (rxn47859_c)
   2 L-Alanine [extracellular] + 2 H+ [extracellular] <-> 2 L-Alanine [cytosol] + 2 H+ [cytosol]

35. L-Lysine Transport Out Via Proton Antiport Reversible (rxn05305_c)
   L-Lysine [extracellular] + H+ [extracellular] <-> L-Lysine [cytosol] + H+ [cytosol]

36. Trans-Rxnbwi-115637.Ce.Maizeexp.Thr_Thr (rxn05300_c)
   H+ [extracellular] + L-Threonine [extracellular] <-> H+ [cytosol] + L-Threonine [cytosol]

37. Trans-Rxnbwi-115637.Ce.Maizeexp.Ile_Ile (rxn05244_c)
   H+ [extracellular] + L-Isoleucine [extracellular] <-> H+ [cytosol] + L-Isoleucine [cytosol]

38. Aspartate transport via proton symport (2 H) (periplasm) (rxn08169_c)
   L-Aspartate [extracellular] + 2 H+ [extracellular] <-> L-Aspartate [cytosol] + 2 H+ [cytosol]

39. Cotransport of L-glycine and H+ (rxn42058_c)
   2 Glycine [extracellular] + 2 H+ [extracellular] <-> 2 Glycine [cytosol] + 2 H+ [cytosol]

40. Trans-Rxnbwi-115637.Ce.Maizeexp.Tyr_Tyr (rxn05301_c), EC 2.A.3.1.-
   L-Tyrosine [extracellular] + H+ [extracellular] <-> H+ [cytosol] + L-Tyrosine [cytosol]

41. Trans-Rxnbwi-115637.Ce.Maizeexp.Asn_Asn (rxn05508_c)
   H+ [extracellular] + L-Asparagine [extracellular] <-> H+ [cytosol] + L-Asparagine [cytosol]